AGORA2 Streptococcus intermedius F0413: Valine, leucine, and isoleucine metabolism
Organism: Streptococcus intermedius F0413
9 reactions and 5 genes.

1. acetolactate synthase, EC 2.2.1.6
   H+ + 2 Pyruvate → (S)-2-Acetolactate + CO2  (cytosol)
   Genes: WP_003072089.1

2. pyruvatethiamin diphosphate acetaldehydetransferase, EC 2.2.1.6
   H+ + Pyruvate + Thiamine diphosphate → CO2 + Hydroxy ethyl Thiamin diphosphate  (cytosol)
   Genes: HMPREF9177_RS00715 or WP_003072089.1

3. Isoleucine Transaminase, EC 2.6.1.42
   2-Oxoglutarate + L-isoleucine ⇌ 3-methyl-2-oxopentanoate + L-glutamate  (cytosol)
   Genes: 883167.4.522_18.peg

4. 2-oxoisovalerate dehydrogenase (acylating; 3-methyl-2-oxopentanoate), EC 1.2.1.25
   3-methyl-2-oxopentanoate + CoA + NAD+ → 2-methylbutanoyl-CoA(4-) + CO2 + NADH  (cytosol)

5. Leucine Transaminase, EC 2.6.1.42, 2.6.1.6, 2.6.1.67
   2-Oxoglutarate + L-leucine ⇌ 4-methyl-2-oxopentanoate + L-glutamate  (cytosol)
   Genes: 883167.4.522_18.peg

6. 2-oxoisovalerate dehydrogenase (acylating; 4-methyl-2-oxopentaoate), EC 1.2.1.25
   4-methyl-2-oxopentanoate + CoA + NAD+ ⇌ CO2 + Isovaleryl-CoA + NADH  (cytosol)

7. Valine Transaminase, EC 2.6.1.42, 2.6.1.6
   2-Oxoglutarate + L-valine ⇌ 3-methyl-2-oxobutanoate + L-glutamate  (cytosol)
   Genes: 883167.4.522_18.peg

8. (2R,3S)-2-methylmalyl-CoA hydro-lyase (2-methylfumaryl-CoA-forming)
   L-erythro-3-Methylmalyl-CoA ⇌ H2O + H+ + Mesaconyl-CoA  (cytosol)
   Genes: WP_003073881.1

9. 2-Oxo-4-methyl-3-carboxypentanoate decarboxylation, EC 1.1.1.85
   3-Carboxy-4-methyl-2-oxopentanoate + H+ → 4-methyl-2-oxopentanoate + CO2  (cytosol)
   Genes: WP_003074560.1

Genes: WP_003072089.1, HMPREF9177_RS00715, 883167.4.522_18.peg, WP_003073881.1, WP_003074560.1